One subsystem of blankName (saracardoso/Metabolic_Models), a genome-scale metabolic model of Homo sapiens: 173 reactions and 4 genes.

reaction | equation | compartment | EC | gene rule | PMID
MAR03538 | cholesterol-ester-laur + H2O -> cholesterol + H+ + lauric acid | lysosome | 3.1.1.13 | LIPA or CEL | - Closed in the default model.
MAR03539 | cholesterol-ester-tridec + H2O -> cholesterol + H+ + tridecylic acid | lysosome | 3.1.1.13 | LIPA or CEL | - Closed in the default model.
MAR03540 | cholesterol-ester-myrist + H2O -> cholesterol + H+ + myristic acid | lysosome | 3.1.1.13 | LIPA or CEL | - Closed in the default model.
MAR03541 | cholesterol-ester-9-tetrade + H2O -> (9E)-tetradecenoic acid + cholesterol + H+ | lysosome | 3.1.1.13 | LIPA or CEL | - Closed in the default model.
MAR03542 | cholesterol-ester-7-tetrade + H2O -> (7Z)-tetradecenoic acid + cholesterol + H+ | lysosome | 3.1.1.13 | LIPA or CEL | - Closed in the default model.
MAR03543 | cholesterol-ester-5-tetra + H2O -> cholesterol + H+ + physeteric acid | lysosome | 3.1.1.13 | LIPA or CEL | - Closed in the default model.
MAR03544 | cholesterol-ester-penta + H2O -> cholesterol + H+ + pentadecylic acid | lysosome | 3.1.1.13 | LIPA or CEL | - Closed in the default model.
MAR03545 | cholesterol-ester-palm + H2O -> cholesterol + H+ + palmitate | lysosome | 3.1.1.13 | LIPA or CEL | 11230747, 8112342 Closed in the default model.
MAR03546 | cholesterol-ester-7-hexa + H2O -> 7-palmitoleic acid + cholesterol + H+ | lysosome | 3.1.1.13 | LIPA or CEL | - Closed in the default model.
MAR03547 | cholesterol-ester-palmn + H2O -> cholesterol + H+ + palmitolate | lysosome | 3.1.1.13 | LIPA or CEL | - Closed in the default model.
MAR03548 | cholesterol-ester-hepta + H2O -> cholesterol + H+ + margaric acid | lysosome | 3.1.1.13 | LIPA or CEL | - Closed in the default model.
MAR03549 | cholesterol-ester-10-hepta + H2O -> (10Z)-heptadecenoic acid + cholesterol + H+ | lysosome | 3.1.1.13 | LIPA or CEL | - Closed in the default model.
MAR03550 | cholesterol-ester-9-heptade + H2O -> 9-heptadecylenic acid + cholesterol + H+ | lysosome | 3.1.1.13 | LIPA or CEL | - Closed in the default model.
MAR03551 | cholesterol-ester-stea + H2O -> cholesterol + H+ + stearate | lysosome | 3.1.1.13 | LIPA or CEL | 11230747, 8112342 Closed in the default model.
MAR03552 | cholesterol-ester-ol + H2O -> cholesterol + H+ + oleate | lysosome | 3.1.1.13 | LIPA or CEL | 11230747, 8112342 Closed in the default model.
MAR03553 | cholesterol-ester-13-octade + H2O -> (13Z)-octadecenoic acid + cholesterol + H+ | lysosome | 3.1.1.13 | LIPA or CEL | - Closed in the default model.
MAR03554 | cholesterol-ester-cis-vac + H2O -> cholesterol + cis-vaccenic acid + H+ | lysosome | 3.1.1.13 | LIPA or CEL | - Closed in the default model.
MAR03555 | cholesterol-ester-9-octa + H2O -> cholesterol + elaidate + H+ | lysosome | 3.1.1.13 | LIPA or CEL | - Closed in the default model.
MAR03556 | cholesterol-ester-7-octade + H2O -> (7Z)-octadecenoic acid + cholesterol + H+ | lysosome | 3.1.1.13 | LIPA or CEL | - Closed in the default model.
MAR03557 | cholesterol-ester-6,9-octa + H2O -> (6Z,9Z)-octadecadienoic acid + cholesterol + H+ | lysosome | 3.1.1.13 | LIPA or CEL | - Closed in the default model.
MAR03558 | cholesterol-ester-nanode + H2O -> cholesterol + H+ + nonadecylic acid | lysosome | 3.1.1.13 | LIPA or CEL | - Closed in the default model.
MAR03559 | cholesterol-ester-eico + H2O -> cholesterol + eicosanoate + H+ | lysosome | 3.1.1.13 | LIPA or CEL | - Closed in the default model.
MAR03560 | cholesterol-ester-13-eicose + H2O -> (13Z)-eicosenoic acid + cholesterol + H+ | lysosome | 3.1.1.13 | LIPA or CEL | - Closed in the default model.
MAR03561 | cholesterol-ester-11-eico + H2O -> cholesterol + cis-gondoic acid + H+ | lysosome | 3.1.1.13 | LIPA or CEL | - Closed in the default model.
MAR03562 | cholesterol-ester-9-eicose + H2O -> 9-eicosenoic acid + cholesterol + H+ | lysosome | 3.1.1.13 | LIPA or CEL | - Closed in the default model.
MAR03563 | cholesterol-ester-8,11-eico + H2O -> 8,11-eicosadienoic acid + cholesterol + H+ | lysosome | 3.1.1.13 | LIPA or CEL | - Closed in the default model.
MAR03564 | cholesterol-ester-5,8,11-eico + H2O -> cholesterol + H+ + mead acid | lysosome | 3.1.1.13 | LIPA or CEL | - Closed in the default model.
MAR03565 | cholesterol-ester-heneico + H2O -> cholesterol + H+ + henicosanoic acid | lysosome | 3.1.1.13 | LIPA or CEL | - Closed in the default model.
MAR03566 | cholesterol-ester-docosa + H2O -> behenic acid + cholesterol + H+ | lysosome | 3.1.1.13 | LIPA or CEL | - Closed in the default model.
MAR03567 | cholesterol-ester-13-docose + H2O -> cholesterol + cis-erucic acid + H+ | lysosome | 3.1.1.13 | LIPA or CEL | - Closed in the default model.
MAR03568 | cholesterol-ester-11-docose + H2O -> cholesterol + cis-cetoleic acid + H+ | lysosome | 3.1.1.13 | LIPA or CEL | - Closed in the default model.
MAR03569 | cholesterol-ester-trico + H2O -> cholesterol + H+ + tricosanoic acid | lysosome | 3.1.1.13 | LIPA or CEL | - Closed in the default model.
MAR03570 | cholesterol-ester-tetraco + H2O -> cholesterol + H+ + lignocerate | lysosome | 3.1.1.13 | LIPA or CEL | - Closed in the default model.
MAR03571 | cholesterol-ester-15-tetra + H2O -> cholesterol + H+ + nervonic acid | lysosome | 3.1.1.13 | LIPA or CEL | - Closed in the default model.
MAR03572 | cholesterol-ester-hexacosa + H2O -> cerotic acid + cholesterol + H+ | lysosome | 3.1.1.13 | LIPA or CEL | - Closed in the default model.
MAR03573 | cholesterol-ester-hexecose + H2O -> cholesterol + H+ + ximenic acid | lysosome | 3.1.1.13 | LIPA or CEL | - Closed in the default model.
MAR03574 | cholesterol-ester-linolen + H2O -> cholesterol + H+ + linolenate | lysosome | 3.1.1.13 | LIPA or CEL | - Closed in the default model.
MAR03575 | cholesterol-ester-6,9,12,15-octa + H2O -> cholesterol + H+ + stearidonic acid | lysosome | 3.1.1.13 | LIPA or CEL | - Closed in the default model.
MAR03576 | cholesterol-ester-8,11,14,17-eico + H2O -> cholesterol + H+ + omega-3-arachidonic acid | lysosome | 3.1.1.13 | LIPA or CEL | - Closed in the default model.
MAR03577 | cholesterol-ester-5,8,11,14,17-eico + H2O -> cholesterol + EPA + H+ | lysosome | 3.1.1.13 | LIPA or CEL | - Closed in the default model.
MAR03578 | cholesterol-ester-7,10,13,16,19-docosa + H2O -> cholesterol + DPA + H+ | lysosome | 3.1.1.13 | LIPA or CEL | - Closed in the default model.
MAR03579 | cholesterol-ester-9,12,15,18,21-tetra + H2O -> (9Z,12Z,15Z,18Z,21Z)-TPA + cholesterol + H+ | lysosome | 3.1.1.13 | LIPA or CEL | - Closed in the default model.
MAR03580 | cholesterol-ester-6,9,12,15,18,21-tetra + H2O -> (6Z,9Z,12Z,15Z,18Z,21Z)-THA + cholesterol + H+ | lysosome | 3.1.1.13 | LIPA or CEL | - Closed in the default model.
MAR03581 | cholesterol-ester-4,7,10,13,16,19-doco + H2O -> cholesterol + DHA + H+ | lysosome | 3.1.1.13 | LIPA or CEL | - Closed in the default model.
MAR03582 | cholesterol-ester-11,14,17-eico + H2O -> (11Z,14Z,17Z)-eicosatrienoic acid + cholesterol + H+ | lysosome | 3.1.1.13 | LIPA or CEL | - Closed in the default model.
MAR03583 | cholesterol-ester-13,16,19-doco + H2O -> 13,16,19-docosatrienoic acid + cholesterol + H+ | lysosome | 3.1.1.13 | LIPA or CEL | - Closed in the default model.
MAR03584 | cholesterol-ester-10,13,16,19-docosa + H2O -> 10,13,16,19-docosatetraenoic acid + cholesterol + H+ | lysosome | 3.1.1.13 | LIPA or CEL | - Closed in the default model.
MAR03585 | cholesterol-ester-12,15,18,21-tetracosa + H2O -> 12,15,18,21-tetracosatetraenoic acid + cholesterol + H+ | lysosome | 3.1.1.13 | LIPA or CEL | - Closed in the default model.
MAR03586 | cholesterol-ester-lin + H2O -> cholesterol + H+ + linoleate | lysosome | 3.1.1.13 | LIPA or CEL | 11230747, 8112342 Closed in the default model.
MAR03587 | cholesterol-ester-gamma-lin + H2O -> cholesterol + gamma-linolenate + H+ | lysosome | 3.1.1.13 | LIPA or CEL | - Closed in the default model.
MAR03588 | cholesterol-ester-dihomo-gamma + H2O -> cholesterol + dihomo-gamma-linolenate + H+ | lysosome | 3.1.1.13 | LIPA or CEL | - Closed in the default model.
MAR03589 | cholesterol-ester-arach + H2O -> arachidonate + cholesterol + H+ | lysosome | 3.1.1.13 | LIPA or CEL | 11230747, 8112342 Closed in the default model.
MAR03590 | cholesterol-ester-7,10,13,16-docosa + H2O -> adrenic acid + cholesterol + H+ | lysosome | 3.1.1.13 | LIPA or CEL | - Closed in the default model.
MAR03591 | cholesterol-ester-9,12,15,18-tetraco + H2O -> (9Z,12Z,15Z,18Z)-TTA + cholesterol + H+ | lysosome | 3.1.1.13 | LIPA or CEL | - Closed in the default model.
MAR03592 | cholesterol-ester-6,9,12,15,18-tetraco + H2O -> (6Z,9Z,12Z,15Z,18Z)-TPA + cholesterol + H+ | lysosome | 3.1.1.13 | LIPA or CEL | - Closed in the default model.
MAR03593 | cholesterol-ester-4,7,10,13,16-docosa + H2O -> (4Z,7Z,10Z,13Z,16Z)-DPA + cholesterol + H+ | lysosome | 3.1.1.13 | LIPA or CEL | - Closed in the default model.
MAR03594 | cholesterol-ester-11,14-eicosa + H2O -> (11Z,14Z)-eicosadienoic acid + cholesterol + H+ | lysosome | 3.1.1.13 | LIPA or CEL | - Closed in the default model.
MAR03595 | cholesterol-ester-13,16-docosa + H2O -> (13Z,16Z)-docosadienoic acid + cholesterol + H+ | lysosome | 3.1.1.13 | LIPA or CEL | - Closed in the default model.
MAR03596 | cholesterol-ester-10,13,16-docosa + H2O -> 10,13,16-docosatriynoic acid + cholesterol + H+ | lysosome | 3.1.1.13 | LIPA or CEL | - Closed in the default model.
MAR03625 | cholesterol + lauroyl-CoA -> cholesterol-ester-laur + CoA | endoplasmic reticulum | 2.3.1.26 | SOAT1 or SOAT2 | - Closed in the default model.
MAR03684 | cholesterol-ester-laur + H2O -> cholesterol + H+ + lauric acid | endoplasmic reticulum | 3.1.1.13 | LIPA or CEL | - Closed in the default model.
MAR03626 | cholesterol + tridecanoyl-CoA -> cholesterol-ester-tridec + CoA | endoplasmic reticulum | 2.3.1.26 | SOAT1 or SOAT2 | - Closed in the default model.
MAR03685 | cholesterol-ester-tridec + H2O -> cholesterol + H+ + tridecylic acid | endoplasmic reticulum | 3.1.1.13 | LIPA or CEL | - Closed in the default model.
MAR03627 | cholesterol + myristoyl-CoA -> cholesterol-ester-myrist + CoA | endoplasmic reticulum | 2.3.1.26 | SOAT1 or SOAT2 | - Closed in the default model.
MAR03686 | cholesterol-ester-myrist + H2O -> cholesterol + H+ + myristic acid | endoplasmic reticulum | 3.1.1.13 | LIPA or CEL | - Closed in the default model.
MAR03628 | (9E)-tetradecenoyl-CoA + cholesterol -> cholesterol-ester-9-tetrade + CoA | endoplasmic reticulum | 2.3.1.26 | SOAT1 or SOAT2 | - Closed in the default model.
MAR03687 | cholesterol-ester-9-tetrade + H2O -> (9E)-tetradecenoic acid + cholesterol + H+ | endoplasmic reticulum | 3.1.1.13 | LIPA or CEL | - Closed in the default model.
MAR03629 | (7Z)-tetradecenoyl-CoA + cholesterol -> cholesterol-ester-7-tetrade + CoA | endoplasmic reticulum | 2.3.1.26 | SOAT1 or SOAT2 | - Closed in the default model.
MAR03688 | cholesterol-ester-7-tetrade + H2O -> (7Z)-tetradecenoic acid + cholesterol + H+ | endoplasmic reticulum | 3.1.1.13 | LIPA or CEL | - Closed in the default model.
MAR03630 | 5-tetradecenoyl-CoA + cholesterol -> cholesterol-ester-5-tetra + CoA | endoplasmic reticulum | 2.3.1.26 | SOAT1 or SOAT2 | - Closed in the default model.
MAR03689 | cholesterol-ester-5-tetra + H2O -> cholesterol + H+ + physeteric acid | endoplasmic reticulum | 3.1.1.13 | LIPA or CEL | - Closed in the default model.
MAR03631 | cholesterol + pentadecanoyl-CoA -> cholesterol-ester-penta + CoA | endoplasmic reticulum | 2.3.1.26 | SOAT1 or SOAT2 | - Closed in the default model.
MAR03690 | cholesterol-ester-penta + H2O -> cholesterol + H+ + pentadecylic acid | endoplasmic reticulum | 3.1.1.13 | LIPA or CEL | - Closed in the default model.
MAR03632 | cholesterol + palmitoyl-CoA -> cholesterol-ester-palm + CoA | endoplasmic reticulum | 2.3.1.26 | SOAT1 or SOAT2 | 2760547, 7822296, 9242919 Closed in the default model.
MAR03691 | cholesterol-ester-palm + H2O -> cholesterol + H+ + palmitate | endoplasmic reticulum | 3.1.1.13 | LIPA or CEL | 11230747, 8112342 Closed in the default model.
MAR03633 | 7-hexadecenoyl-CoA + cholesterol -> cholesterol-ester-7-hexa + CoA | endoplasmic reticulum | 2.3.1.26 | SOAT1 or SOAT2 | - Closed in the default model.
MAR03692 | cholesterol-ester-7-hexa + H2O -> 7-palmitoleic acid + cholesterol + H+ | endoplasmic reticulum | 3.1.1.13 | LIPA or CEL | - Closed in the default model.
MAR03634 | cholesterol + palmitoleoyl-CoA -> cholesterol-ester-palmn + CoA | endoplasmic reticulum | 2.3.1.26 | SOAT1 or SOAT2 | 2760547, 7822296, 9242919 Closed in the default model.
MAR03693 | cholesterol-ester-palmn + H2O -> cholesterol + H+ + palmitolate | endoplasmic reticulum | 3.1.1.13 | LIPA or CEL | 11230747, 8112342 Closed in the default model.
MAR03635 | cholesterol + heptadecanoyl-CoA -> cholesterol-ester-hepta + CoA | endoplasmic reticulum | 2.3.1.26 | SOAT1 or SOAT2 | - Closed in the default model.
MAR03694 | cholesterol-ester-hepta + H2O -> cholesterol + H+ + margaric acid | endoplasmic reticulum | 3.1.1.13 | LIPA or CEL | - Closed in the default model.
MAR03636 | (10Z)-heptadecenoyl-CoA + cholesterol -> cholesterol-ester-10-hepta + CoA | endoplasmic reticulum | 2.3.1.26 | SOAT1 or SOAT2 | - Closed in the default model.
MAR03695 | cholesterol-ester-10-hepta + H2O -> (10Z)-heptadecenoic acid + cholesterol + H+ | endoplasmic reticulum | 3.1.1.13 | LIPA or CEL | - Closed in the default model.
MAR03637 | 9-heptadecenoyl-CoA + cholesterol -> cholesterol-ester-9-heptade + CoA | endoplasmic reticulum | 2.3.1.26 | SOAT1 or SOAT2 | - Closed in the default model.
MAR03696 | cholesterol-ester-9-heptade + H2O -> 9-heptadecylenic acid + cholesterol + H+ | endoplasmic reticulum | 3.1.1.13 | LIPA or CEL | - Closed in the default model.
MAR03638 | cholesterol + stearoyl-CoA -> cholesterol-ester-stea + CoA | endoplasmic reticulum | 2.3.1.26 | SOAT1 or SOAT2 | 2760547, 7822296, 9242919 Closed in the default model.
MAR03697 | cholesterol-ester-stea + H2O -> cholesterol + H+ + stearate | endoplasmic reticulum | 3.1.1.13 | LIPA or CEL | 11230747, 8112342 Closed in the default model.
MAR03639 | (13Z)-octadecenoyl-CoA + cholesterol -> cholesterol-ester-13-octade + CoA | endoplasmic reticulum | 2.3.1.26 | SOAT1 or SOAT2 | - Closed in the default model.
MAR03698 | cholesterol-ester-13-octade + H2O -> (13Z)-octadecenoic acid + cholesterol + H+ | endoplasmic reticulum | 3.1.1.13 | LIPA or CEL | - Closed in the default model.
MAR03640 | cholesterol + cis-vaccenoyl-CoA -> cholesterol-ester-cis-vac + CoA | endoplasmic reticulum | 2.3.1.26 | SOAT1 or SOAT2 | - Closed in the default model.
MAR03699 | cholesterol-ester-cis-vac + H2O -> cholesterol + cis-vaccenic acid + H+ | endoplasmic reticulum | 3.1.1.13 | LIPA or CEL | - Closed in the default model.
MAR03641 | cholesterol + oleoyl-CoA -> cholesterol-ester-ol + CoA | endoplasmic reticulum | 2.3.1.26 | SOAT1 or SOAT2 | 2760547, 7822296, 9242919 Closed in the default model.
MAR03700 | cholesterol-ester-ol + H2O -> cholesterol + H+ + oleate | endoplasmic reticulum | 3.1.1.13 | LIPA or CEL | 11230747, 8112342 Closed in the default model.
MAR03642 | (9E)-octadecenoyl-CoA + cholesterol -> cholesterol-ester-9-octa + CoA | endoplasmic reticulum | 2.3.1.26 | SOAT1 or SOAT2 | - Closed in the default model.
MAR03701 | cholesterol-ester-9-octa + H2O -> cholesterol + elaidate + H+ | endoplasmic reticulum | 3.1.1.13 | LIPA or CEL | - Closed in the default model.
MAR03643 | (7Z)-octadecenoyl-CoA + cholesterol -> cholesterol-ester-7-octade + CoA | endoplasmic reticulum | 2.3.1.26 | SOAT1 or SOAT2 | - Closed in the default model.
MAR03644 | (6Z,9Z)-octadecadienoyl-CoA + cholesterol -> cholesterol-ester-6,9-octa + CoA | endoplasmic reticulum | 2.3.1.26 | SOAT1 or SOAT2 | - Closed in the default model.
MAR03703 | cholesterol-ester-6,9-octa + H2O -> (6Z,9Z)-octadecadienoic acid + cholesterol + H+ | endoplasmic reticulum | 3.1.1.13 | LIPA or CEL | - Closed in the default model.
MAR03645 | cholesterol + nonadecanoyl-CoA -> cholesterol-ester-nanode + CoA | endoplasmic reticulum | 2.3.1.26 | SOAT1 or SOAT2 | - Closed in the default model.
MAR03704 | cholesterol-ester-nanode + H2O -> cholesterol + H+ + nonadecylic acid | endoplasmic reticulum | 3.1.1.13 | LIPA or CEL | - Closed in the default model.
MAR03646 | cholesterol + eicosanoyl-CoA -> cholesterol-ester-eico + CoA | endoplasmic reticulum | 2.3.1.26 | SOAT1 or SOAT2 | - Closed in the default model.
MAR03705 | cholesterol-ester-eico + H2O -> cholesterol + eicosanoate + H+ | endoplasmic reticulum | 3.1.1.13 | LIPA or CEL | - Closed in the default model.
MAR03647 | (13Z)-eicosenoyl-CoA + cholesterol -> cholesterol-ester-13-eicose + CoA | endoplasmic reticulum | 2.3.1.26 | SOAT1 or SOAT2 | - Closed in the default model.
MAR03706 | cholesterol-ester-13-eicose + H2O -> (13Z)-eicosenoic acid + cholesterol + H+ | endoplasmic reticulum | 3.1.1.13 | LIPA or CEL | - Closed in the default model.
MAR03648 | (11Z)-eicosenoyl-CoA + cholesterol -> cholesterol-ester-11-eico + CoA | endoplasmic reticulum | 2.3.1.26 | SOAT1 or SOAT2 | - Closed in the default model.
MAR03707 | cholesterol-ester-11-eico + H2O -> cholesterol + cis-gondoic acid + H+ | endoplasmic reticulum | 3.1.1.13 | LIPA or CEL | - Closed in the default model.
MAR03649 | 9-eicosenoyl-CoA + cholesterol -> cholesterol-ester-9-eicose + CoA | endoplasmic reticulum | 2.3.1.26 | SOAT1 or SOAT2 | - Closed in the default model.
MAR03708 | cholesterol-ester-9-eicose + H2O -> 9-eicosenoic acid + cholesterol + H+ | endoplasmic reticulum | 3.1.1.13 | LIPA or CEL | - Closed in the default model.
MAR03650 | (8Z,11Z)-eicosadienoyl-CoA + cholesterol -> cholesterol-ester-8,11-eico + CoA | endoplasmic reticulum | 2.3.1.26 | SOAT1 or SOAT2 | - Closed in the default model.
MAR03709 | cholesterol-ester-8,11-eico + H2O -> 8,11-eicosadienoic acid + cholesterol + H+ | endoplasmic reticulum | 3.1.1.13 | LIPA or CEL | - Closed in the default model.
MAR03651 | (5Z,8Z,11Z)-eicosatrienoyl-CoA + cholesterol -> cholesterol-ester-5,8,11-eico + CoA | endoplasmic reticulum | 2.3.1.26 | SOAT1 or SOAT2 | - Closed in the default model.
MAR03710 | cholesterol-ester-5,8,11-eico + H2O -> cholesterol + H+ + mead acid | endoplasmic reticulum | 3.1.1.13 | LIPA or CEL | - Closed in the default model.
MAR03652 | cholesterol + heneicosanoyl-CoA -> cholesterol-ester-heneico + CoA | endoplasmic reticulum | 2.3.1.26 | SOAT1 or SOAT2 | - Closed in the default model.
MAR03711 | cholesterol-ester-heneico + H2O -> cholesterol + H+ + henicosanoic acid | endoplasmic reticulum | 3.1.1.13 | LIPA or CEL | - Closed in the default model.
MAR03653 | cholesterol + docosanoyl-CoA -> cholesterol-ester-docosa + CoA | endoplasmic reticulum | 2.3.1.26 | SOAT1 or SOAT2 | - Closed in the default model.
MAR03712 | cholesterol-ester-docosa + H2O -> behenic acid + cholesterol + H+ | endoplasmic reticulum | 3.1.1.13 | LIPA or CEL | - Closed in the default model.
MAR03654 | (13Z)-docosenoyl-CoA + cholesterol -> cholesterol-ester-13-docose + CoA | endoplasmic reticulum | 2.3.1.26 | SOAT1 or SOAT2 | - Closed in the default model.
MAR03713 | cholesterol-ester-13-docose + H2O -> cholesterol + cis-erucic acid + H+ | endoplasmic reticulum | 3.1.1.13 | LIPA or CEL | - Closed in the default model.
MAR03655 | (11Z)-docosenoyl-CoA + cholesterol -> cholesterol-ester-11-docose + CoA | endoplasmic reticulum | 2.3.1.26 | SOAT1 or SOAT2 | - Closed in the default model.
MAR03714 | cholesterol-ester-11-docose + H2O -> cholesterol + cis-cetoleic acid + H+ | endoplasmic reticulum | 3.1.1.13 | LIPA or CEL | - Closed in the default model.
MAR03656 | cholesterol + tricosanoyl-CoA -> cholesterol-ester-trico + CoA | endoplasmic reticulum | 2.3.1.26 | SOAT1 or SOAT2 | - Closed in the default model.
MAR03715 | cholesterol-ester-trico + H2O -> cholesterol + H+ + tricosanoic acid | endoplasmic reticulum | 3.1.1.13 | LIPA or CEL | - Closed in the default model.
MAR03657 | cholesterol + tetracosanoyl-CoA -> cholesterol-ester-tetraco + CoA | endoplasmic reticulum | 2.3.1.26 | SOAT1 or SOAT2 | - Closed in the default model.
MAR03716 | cholesterol-ester-tetraco + H2O -> cholesterol + H+ + lignocerate | endoplasmic reticulum | 3.1.1.13 | LIPA or CEL | - Closed in the default model.
MAR03658 | (15Z)-tetracosenoyl-CoA + cholesterol -> cholesterol-ester-15-tetra + CoA | endoplasmic reticulum | 2.3.1.26 | SOAT1 or SOAT2 | - Closed in the default model.
MAR03717 | cholesterol-ester-15-tetra + H2O -> cholesterol + H+ + nervonic acid | endoplasmic reticulum | 3.1.1.13 | LIPA or CEL | - Closed in the default model.
MAR03659 | cholesterol + hexacosanoyl-CoA -> cholesterol-ester-hexacosa + CoA | endoplasmic reticulum | 2.3.1.26 | SOAT1 or SOAT2 | - Closed in the default model.
MAR03718 | cholesterol-ester-hexacosa + H2O -> cerotic acid + cholesterol + H+ | endoplasmic reticulum | 3.1.1.13 | LIPA or CEL | - Closed in the default model.
MAR03660 | cholesterol + hexacosenoyl-CoA -> cholesterol-ester-hexecose + CoA | endoplasmic reticulum | 2.3.1.26 | SOAT1 or SOAT2 | - Closed in the default model.
MAR03719 | cholesterol-ester-hexecose + H2O -> cholesterol + H+ + ximenic acid | endoplasmic reticulum | 3.1.1.13 | LIPA or CEL | - Closed in the default model.
MAR03661 | cholesterol + linolenoyl-CoA -> cholesterol-ester-linolen + CoA | endoplasmic reticulum | 2.3.1.26 | SOAT1 or SOAT2 | 2760547, 7822296, 9242919 Closed in the default model.
MAR03720 | cholesterol-ester-linolen + H2O -> cholesterol + H+ + linolenate | endoplasmic reticulum | 3.1.1.13 | LIPA or CEL | 11230747, 8112342 Closed in the default model.
MAR03662 | (6Z,9Z,12Z,15Z)-octadecatetraenoyl-CoA + cholesterol -> cholesterol-ester-6,9,12,15-octa + CoA | endoplasmic reticulum | 2.3.1.26 | SOAT1 or SOAT2 | - Closed in the default model.
MAR03721 | cholesterol-ester-6,9,12,15-octa + H2O -> cholesterol + H+ + stearidonic acid | endoplasmic reticulum | 3.1.1.13 | LIPA or CEL | - Closed in the default model.
MAR03663 | (8Z,11Z,14Z,17Z)-eicosatetraenoyl-CoA + cholesterol -> cholesterol-ester-8,11,14,17-eico + CoA | endoplasmic reticulum | 2.3.1.26 | SOAT1 or SOAT2 | - Closed in the default model.
MAR03722 | cholesterol-ester-8,11,14,17-eico + H2O -> cholesterol + H+ + omega-3-arachidonic acid | endoplasmic reticulum | 3.1.1.13 | LIPA or CEL | - Closed in the default model.
MAR03664 | (5Z,8Z,11Z,14Z,17Z)-eicosapentaenoyl-CoA + cholesterol -> cholesterol-ester-5,8,11,14,17-eico + CoA | endoplasmic reticulum | 2.3.1.26 | SOAT1 or SOAT2 | - Closed in the default model.
MAR03723 | cholesterol-ester-5,8,11,14,17-eico + H2O -> cholesterol + EPA + H+ | endoplasmic reticulum | 3.1.1.13 | LIPA or CEL | - Closed in the default model.
MAR03665 | (7Z,10Z,13Z,16Z,19Z)-docosapentaenoyl-CoA + cholesterol -> cholesterol-ester-7,10,13,16,19-docosa + CoA | endoplasmic reticulum | 2.3.1.26 | SOAT1 or SOAT2 | - Closed in the default model.
MAR03724 | cholesterol-ester-7,10,13,16,19-docosa + H2O -> cholesterol + DPA + H+ | endoplasmic reticulum | 3.1.1.13 | LIPA or CEL | - Closed in the default model.
MAR03666 | (9Z,12Z,15Z,18Z,21Z)-tetracosapentaenoyl-CoA + cholesterol -> cholesterol-ester-9,12,15,18,21-tetra + CoA | endoplasmic reticulum | 2.3.1.26 | SOAT1 or SOAT2 | - Closed in the default model.
MAR03725 | cholesterol-ester-9,12,15,18,21-tetra + H2O -> (9Z,12Z,15Z,18Z,21Z)-TPA + cholesterol + H+ | endoplasmic reticulum | 3.1.1.13 | LIPA or CEL | - Closed in the default model.
MAR03667 | (6Z,9Z,12Z,15Z,18Z,21Z)-tetracosahexaenoyl-CoA + cholesterol -> cholesterol-ester-6,9,12,15,18,21-tetra + CoA | endoplasmic reticulum | 2.3.1.26 | SOAT1 or SOAT2 | - Closed in the default model.
MAR03726 | cholesterol-ester-6,9,12,15,18,21-tetra + H2O -> (6Z,9Z,12Z,15Z,18Z,21Z)-THA + cholesterol + H+ | endoplasmic reticulum | 3.1.1.13 | LIPA or CEL | - Closed in the default model.
MAR03668 | (4Z,7Z,10Z,13Z,16Z,19Z)-docosahexaenoyl-CoA + cholesterol -> cholesterol-ester-4,7,10,13,16,19-doco + CoA | endoplasmic reticulum | 2.3.1.26 | SOAT1 or SOAT2 | - Closed in the default model.
MAR03727 | cholesterol-ester-4,7,10,13,16,19-doco + H2O -> cholesterol + DHA + H+ | endoplasmic reticulum | 3.1.1.13 | LIPA or CEL | - Closed in the default model.
MAR03669 | (11Z,14Z,17Z)-eicosatrienoyl-CoA + cholesterol -> cholesterol-ester-11,14,17-eico + CoA | endoplasmic reticulum | 2.3.1.26 | SOAT1 or SOAT2 | - Closed in the default model.
MAR03728 | cholesterol-ester-11,14,17-eico + H2O -> (11Z,14Z,17Z)-eicosatrienoic acid + cholesterol + H+ | endoplasmic reticulum | 3.1.1.13 | LIPA or CEL | - Closed in the default model.
MAR03670 | 13,16,19-docosatrienoyl-CoA + cholesterol -> cholesterol-ester-13,16,19-doco + CoA | endoplasmic reticulum | 2.3.1.26 | SOAT1 or SOAT2 | - Closed in the default model.
MAR03729 | cholesterol-ester-13,16,19-doco + H2O -> 13,16,19-docosatrienoic acid + cholesterol + H+ | endoplasmic reticulum | 3.1.1.13 | LIPA or CEL | - Closed in the default model.
MAR03671 | 10,13,16,19-docosatetraenoyl-CoA + cholesterol -> cholesterol-ester-10,13,16,19-docosa + CoA | endoplasmic reticulum | 2.3.1.26 | SOAT1 or SOAT2 | - Closed in the default model.
MAR03672 | 12,15,18,21-tetracosatetraenoyl-CoA + cholesterol -> cholesterol-ester-12,15,18,21-tetracosa + CoA | endoplasmic reticulum | 2.3.1.26 | SOAT1 or SOAT2 | - Closed in the default model.
MAR03673 | cholesterol + linoleoyl-CoA -> cholesterol-ester-lin + CoA | endoplasmic reticulum | 2.3.1.26 | SOAT1 or SOAT2 | 2760547, 7822296, 9242919 Closed in the default model.
MAR03732 | cholesterol-ester-lin + H2O -> cholesterol + H+ + linoleate | endoplasmic reticulum | 3.1.1.13 | LIPA or CEL | 11230747, 8112342 Closed in the default model.
MAR03674 | cholesterol + gamma-linolenoyl-CoA -> cholesterol-ester-gamma-lin + CoA | endoplasmic reticulum | 2.3.1.26 | SOAT1 or SOAT2 | 2760547, 7822296, 9242919 Closed in the default model.
MAR03733 | cholesterol-ester-gamma-lin + H2O -> cholesterol + gamma-linolenate + H+ | endoplasmic reticulum | 3.1.1.13 | LIPA or CEL | 11230747, 8112342 Closed in the default model.
MAR03675 | cholesterol + dihomo-gamma-linolenoyl-CoA -> cholesterol-ester-dihomo-gamma + CoA | endoplasmic reticulum | 2.3.1.26 | SOAT1 or SOAT2 | - Closed in the default model.
MAR03734 | cholesterol-ester-dihomo-gamma + H2O -> cholesterol + dihomo-gamma-linolenate + H+ | endoplasmic reticulum | 3.1.1.13 | LIPA or CEL | - Closed in the default model.
MAR03676 | arachidonyl-CoA + cholesterol -> cholesterol-ester-arach + CoA | endoplasmic reticulum | 2.3.1.26 | SOAT1 or SOAT2 | 2760547, 7822296, 9242919 Closed in the default model.
MAR03735 | cholesterol-ester-arach + H2O -> arachidonate + cholesterol + H+ | endoplasmic reticulum | 3.1.1.13 | LIPA or CEL | 11230747, 8112342 Closed in the default model.
MAR03677 | (7Z,10Z,13Z,16Z)-docosatetraenoyl-CoA + cholesterol -> cholesterol-ester-7,10,13,16-docosa + CoA | endoplasmic reticulum | 2.3.1.26 | SOAT1 or SOAT2 | - Closed in the default model.
MAR03736 | cholesterol-ester-7,10,13,16-docosa + H2O -> adrenic acid + cholesterol + H+ | endoplasmic reticulum | 3.1.1.13 | LIPA or CEL | - Closed in the default model.
MAR03678 | (9Z,12Z,15Z,18Z)-tetracosatetraenoyl-CoA + cholesterol -> cholesterol-ester-9,12,15,18-tetraco + CoA | endoplasmic reticulum | 2.3.1.26 | SOAT1 or SOAT2 | - Closed in the default model.
MAR03737 | cholesterol-ester-9,12,15,18-tetraco + H2O -> (9Z,12Z,15Z,18Z)-TTA + cholesterol + H+ | endoplasmic reticulum | 3.1.1.13 | LIPA or CEL | - Closed in the default model.
MAR03679 | (6Z,9Z,12Z,15Z,18Z)-tetracosapentaenoyl-CoA + cholesterol -> cholesterol-ester-6,9,12,15,18-tetraco + CoA | endoplasmic reticulum | 2.3.1.26 | SOAT1 or SOAT2 | - Closed in the default model.
MAR03738 | cholesterol-ester-6,9,12,15,18-tetraco + H2O -> (6Z,9Z,12Z,15Z,18Z)-TPA + cholesterol + H+ | endoplasmic reticulum | 3.1.1.13 | LIPA or CEL | - Closed in the default model.
MAR03680 | (4Z,7Z,10Z,13Z,16Z)-docosapentaenoyl-CoA + cholesterol -> cholesterol-ester-4,7,10,13,16-docosa + CoA | endoplasmic reticulum | 2.3.1.26 | SOAT1 or SOAT2 | - Closed in the default model.
MAR03739 | cholesterol-ester-4,7,10,13,16-docosa + H2O -> (4Z,7Z,10Z,13Z,16Z)-DPA + cholesterol + H+ | endoplasmic reticulum | 3.1.1.13 | LIPA or CEL | - Closed in the default model.
MAR03681 | (11Z,14Z)-eicosadienoyl-CoA + cholesterol -> cholesterol-ester-11,14-eicosa + CoA | endoplasmic reticulum | 2.3.1.26 | SOAT1 or SOAT2 | - Closed in the default model.
MAR03740 | cholesterol-ester-11,14-eicosa + H2O -> (11Z,14Z)-eicosadienoic acid + cholesterol + H+ | endoplasmic reticulum | 3.1.1.13 | LIPA or CEL | - Closed in the default model.
MAR03682 | (13Z,16Z)-docosadienoyl-CoA + cholesterol -> cholesterol-ester-13,16-docosa + CoA | endoplasmic reticulum | 2.3.1.26 | SOAT1 or SOAT2 | - Closed in the default model.
MAR03741 | cholesterol-ester-13,16-docosa + H2O -> (13Z,16Z)-docosadienoic acid + cholesterol + H+ | endoplasmic reticulum | 3.1.1.13 | LIPA or CEL | - Closed in the default model.
MAR03683 | 10,13,16-docosatrienoyl-CoA + cholesterol -> cholesterol-ester-10,13,16-docosa + CoA | endoplasmic reticulum | 2.3.1.26 | SOAT1 or SOAT2 | - Closed in the default model.

Subsystem: Formation and hydrolysis of cholesterol esters